Lactobacillus gasseri DSM 14869 (Tjmoutinho/Lactobacillus): Drug metabolism - cytochrome P450
Organism: Lactobacillus gasseri DSM 14869
3 reactions and 4 genes.
The model file names no subsystems; reactions are grouped by the subsystem or pathway that their identifiers have in BiGG, VMH, KEGG or MetaCyc, so a group may be only a fragment of its pathway.

1. 4-hydroxy-5-phenyltetrahydro-1,3-oxazin-2-one:NAD+ oxidoreductase (rxn11838_c), EC 1.1.1.1
   NAD + 4-Hydroxy-5-phenyltetrahydro-1,3-oxazin-2-one <-> NADH + H+ + 5-Phenyl-1,3-oxazinane-2,4-dione  (cytosol)
   Genes: 1380360_._3_._peg_._1818 or 1380360_._3_._peg_._1821 or 1380360_._3_._peg_._6 or 1380360_._3_._peg_._672

2. alcophosphamide:NAD+ oxidoreductase (rxn11809_c), EC 1.1.1.1
   NADH + H+ + Aldophosphamide <-> NAD + Alcophosphamide  (cytosol)
   Genes: 1380360_._3_._peg_._1818 or 1380360_._3_._peg_._1821 or 1380360_._3_._peg_._6 or 1380360_._3_._peg_._672

3. 2-phenyl-1,3-propanediol monocarbamate:NAD+ oxidoreductase (rxn11834_c), EC 1.1.1.1
   NAD + 2-Phenyl-1,3-propanediol monocarbamate <-> NADH + H+ + 3-Carbamoyl-2-phenylpropionaldehyde  (cytosol)
   Genes: 1380360_._3_._peg_._1818 or 1380360_._3_._peg_._1821 or 1380360_._3_._peg_._6 or 1380360_._3_._peg_._672

Genes: 1380360_._3_._peg_._1818, 1380360_._3_._peg_._1821, 1380360_._3_._peg_._6, 1380360_._3_._peg_._672